Purine metabolism - Helicobacter cinaedi CCUG 18818 = ATCC BAA-847
KEGG pathway hcb00230
Organism: Helicobacter cinaedi CCUG 18818 = ATCC BAA-847 (Prokaryotes > Bacteria > Campylobacterota > Helicobacter)
Projected from a reference pathway through KEGG orthologs, so not all of it need apply to this organism.
Class: Metabolism > Nucleotide metabolism

## Guanine ribonucleotide biosynthesis, IMP => GDP,GTP (module M00050, complete in this genome)
Step 1: IMP => Xanthosine 5'-phosphate. IMP + NAD+ + H2O <=> Xanthosine 5'-phosphate + NADH + H+ (R01130, EC 1.1.1.205). Catalysed by IMP dehydrogenase: guaB (HCBAA847_0165).
Step 2: Xanthosine 5'-phosphate => GMP. ATP + Xanthosine 5'-phosphate + Ammonia <=> AMP + Diphosphate + GMP (R01230, EC 6.3.5.2). Catalysed by GMP synthase (glutamine-hydrolysing): guaA (HCBAA847_0923). Alternatively: ATP + Xanthosine 5'-phosphate + L-Glutamine + H2O <=> AMP + Diphosphate + GMP + L-Glutamate (R01231, EC 6.3.5.2). Catalysed by GMP synthase (glutamine-hydrolysing): guaA.
Step 3: GMP <=> GDP. ATP + GMP <=> ADP + GDP (R00332, EC 2.7.4.8). Catalysed by guanylate kinase: gmk (HCBAA847_2146).
Step 4: GDP <=> GTP. ATP + GDP <=> ADP + GTP (R00330, EC 2.7.4.6). Catalysed by nucleoside-diphosphate kinase: ndk (HCBAA847_2092).

## Adenine ribonucleotide biosynthesis, IMP => ADP,ATP (module M00049, complete in this genome)
Step 1: IMP => N6-(1,2-Dicarboxyethyl)-AMP. GTP + IMP + L-Aspartate <=> GDP + Orthophosphate + N6-(1,2-Dicarboxyethyl)-AMP (R01135, EC 6.3.4.4). Catalysed by adenylosuccinate synthase: purA (HCBAA847_2136).
Step 2: N6-(1,2-Dicarboxyethyl)-AMP => AMP. N6-(1,2-Dicarboxyethyl)-AMP <=> Fumarate + AMP (R01083, EC 4.3.2.2). Catalysed by adenylosuccinate lyase: HCBAA847_0478.
Step 3: AMP <=> ADP. ATP + AMP <=> 2 ADP (R00127, EC 2.7.4.3). Catalysed by adenylate kinase: adk (HCBAA847_0987).
Step 4: ADP <=> ATP. ATP + NDP <=> ADP + Nucleoside triphosphate (R00331, EC 2.7.4.6). Catalysed by nucleoside-diphosphate kinase: ndk.

## Deoxyribonucleotide biosynthesis, ADP/GDP/CDP/UDP => dATP/dGTP/dCTP/dUTP (module M00053, complete in this genome)
Step 1: ADP => dADP. dADP + Thioredoxin disulfide + H2O <=> Thioredoxin + ADP (R02017, EC 1.17.4.1). Catalysed by ribonucleoside-diphosphate reductase alpha chain: HCBAA847_1083; ribonucleoside-diphosphate reductase beta chain: HCBAA847_0333.
Step 2: dADP <=> dATP. ATP + dADP <=> ADP + dATP (R01137, EC 2.7.4.6). Catalysed by nucleoside-diphosphate kinase: ndk.
Step 3: New starting compound: GDP => dGDP. dGDP + Thioredoxin disulfide + H2O <=> GDP + Thioredoxin (R02019, EC 1.17.4.1). Catalysed by ribonucleoside-diphosphate reductase alpha chain: HCBAA847_1083; ribonucleoside-diphosphate reductase beta chain: HCBAA847_0333.
Step 4: dGDP <=> dGTP. ATP + dGDP <=> ADP + dGTP (R01857, EC 2.7.4.6). Catalysed by nucleoside-diphosphate kinase: ndk.
Step 5: New starting compound: CDP => dCDP. dCDP + Thioredoxin disulfide + H2O <=> Thioredoxin + CDP (R02024, EC 1.17.4.1). Catalysed by ribonucleoside-diphosphate reductase alpha chain: HCBAA847_1083; ribonucleoside-diphosphate reductase beta chain: HCBAA847_0333.
Step 6: dCDP => dCTP. ATP + dCDP <=> ADP + dCTP (R02326, EC 2.7.4.6). Catalysed by nucleoside-diphosphate kinase: ndk.
Step 7: New starting compound: UDP => dUDP. dUDP + Thioredoxin disulfide + H2O <=> Thioredoxin + UDP (R02018, EC 1.17.4.1). Catalysed by ribonucleoside-diphosphate reductase alpha chain: HCBAA847_1083; ribonucleoside-diphosphate reductase beta chain: HCBAA847_0333.
Step 8: dUDP => dUTP. ATP + dUDP <=> ADP + dUTP (R02331, EC 2.7.4.6). Catalysed by nucleoside-diphosphate kinase: ndk.

## De novo purine biosynthesis, PRPP + glutamine => IMP (module M00048, partly present)
Step 1: 5-Phospho-alpha-D-ribose 1-diphosphate + L-Glutamine => 5-Phosphoribosylamine. 5-Phosphoribosylamine + Diphosphate + L-Glutamate <=> L-Glutamine + 5-Phospho-alpha-D-ribose 1-diphosphate + H2O (R01072, EC 2.4.2.14). Catalysed by amidophosphoribosyltransferase: purF (HCBAA847_1714).
Step 2: 5-Phosphoribosylamine => 5'-Phosphoribosylglycinamide. ATP + 5-Phosphoribosylamine + Glycine <=> ADP + Orthophosphate + 5'-Phosphoribosylglycinamide (R04144, EC 6.3.4.13). Catalysed by phosphoribosylamine---glycine ligase: purD (HCBAA847_0339).
Step 3: 5'-Phosphoribosylglycinamide => 5'-Phosphoribosyl-N-formylglycinamide. 10-Formyltetrahydrofolate + 5'-Phosphoribosylglycinamide <=> Tetrahydrofolate + 5'-Phosphoribosyl-N-formylglycinamide (R04325, EC 2.1.2.2). Catalysed by phosphoribosylglycinamide formyltransferase 1: purN (HCBAA847_1701).
Step 4: 5'-Phosphoribosyl-N-formylglycinamide => 2-(Formamido)-N1-(5'-phosphoribosyl)acetamidine. ATP + 5'-Phosphoribosyl-N-formylglycinamide + L-Glutamine + H2O <=> ADP + Orthophosphate + 2-(Formamido)-N1-(5'-phosphoribosyl)acetamidine + L-Glutamate (R04463, EC 6.3.5.3). Catalysed by phosphoribosylformylglycinamidine synthase subunit PurS: purS (HCBAA847_1245); phosphoribosylformylglycinamidine synthase subunit PurQ / glutaminase: HCBAA847_1244; phosphoribosylformylglycinamidine synthase subunit PurL: purL (HCBAA847_1052).
Step 5: 2-(Formamido)-N1-(5'-phosphoribosyl)acetamidine => Aminoimidazole ribotide. ATP + 2-(Formamido)-N1-(5'-phosphoribosyl)acetamidine <=> ADP + Orthophosphate + Aminoimidazole ribotide (R04208, EC 6.3.3.1). Catalysed by phosphoribosylformylglycinamidine cyclo-ligase: purM (HCBAA847_2250).
Step 6: Aminoimidazole ribotide => 5-Carboxyamino-1-(5-phospho-D-ribosyl)imidazole. Reaction R07404. No gene is listed for this step.
Step 7: 5-Carboxyamino-1-(5-phospho-D-ribosyl)imidazole <=> 1-(5-Phospho-D-ribosyl)-5-amino-4-imidazolecarboxylate (R07405, EC 5.4.99.18). Catalysed by 5-(carboxyamino)imidazole ribonucleotide mutase: HCBAA847_0421.
Step 8: 1-(5-Phospho-D-ribosyl)-5-amino-4-imidazolecarboxylate <=> 1-(5'-Phosphoribosyl)-5-amino-4-(N-succinocarboxamide)-imidazole. ATP + 1-(5-Phospho-D-ribosyl)-5-amino-4-imidazolecarboxylate + L-Aspartate <=> ADP + Orthophosphate + 1-(5'-Phosphoribosyl)-5-amino-4-(N-succinocarboxamide)-imidazole (R04591, EC 6.3.2.6). Catalysed by phosphoribosylaminoimidazole-succinocarboxamide synthase: HCBAA847_1246.
Step 9: 1-(5'-Phosphoribosyl)-5-amino-4-(N-succinocarboxamide)-imidazole <=> 1-(5'-Phosphoribosyl)-5-amino-4-imidazolecarboxamide. 1-(5'-Phosphoribosyl)-5-amino-4-(N-succinocarboxamide)-imidazole <=> Fumarate + 1-(5'-Phosphoribosyl)-5-amino-4-imidazolecarboxamide (R04559, EC 4.3.2.2). Catalysed by adenylosuccinate lyase: HCBAA847_0478.
Step 10: 1-(5'-Phosphoribosyl)-5-amino-4-imidazolecarboxamide => 1-(5'-Phosphoribosyl)-5-formamido-4-imidazolecarboxamide. 10-Formyltetrahydrofolate + 1-(5'-Phosphoribosyl)-5-amino-4-imidazolecarboxamide <=> Tetrahydrofolate + 1-(5'-Phosphoribosyl)-5-formamido-4-imidazolecarboxamide (R04560, EC 2.1.2.3). Catalysed by phosphoribosylaminoimidazolecarboxamide formyltransferase / IMP cyclohydrolase: purH (HCBAA847_1708).
Step 11: 1-(5'-Phosphoribosyl)-5-formamido-4-imidazolecarboxamide <=> IMP. IMP + H2O <=> 1-(5'-Phosphoribosyl)-5-formamido-4-imidazolecarboxamide (R01127, EC 3.5.4.10). Catalysed by phosphoribosylaminoimidazolecarboxamide formyltransferase / IMP cyclohydrolase: purH.

## Adenine ribonucleotide degradation, AMP => Urate (module M00958, partly present)
Step 1: AMP => IMP. Reaction R00181. No gene is listed for this step.
Step 2: IMP => Inosine. IMP + H2O <=> Inosine + Orthophosphate (R01126, EC 3.1.3.5). Catalysed by 5'/3'-nucleotidase: surE (HCBAA847_0548).
Step 3: From the substrate of step 1: AMP => Adenosine. AMP + H2O <=> Adenosine + Orthophosphate (R00183, EC 3.1.3.5). Catalysed by 5'/3'-nucleotidase: surE.
Step 4: Adenosine => Inosine. Adenosine + H2O <=> Inosine + Ammonia (R01560, EC 3.5.4.4). Catalysed by purine-nucleoside/S-methyl-5'-thioadenosine phosphorylase / adenosine deaminase: HCBAA847_0637.
Step 5: Inosine <=> Hypoxanthine. Inosine + Orthophosphate <=> Hypoxanthine + alpha-D-Ribose 1-phosphate (R01863, EC 2.4.2.1). Catalysed by purine-nucleoside/S-methyl-5'-thioadenosine phosphorylase / adenosine deaminase: HCBAA847_0637.
Step 6: Hypoxanthine => Xanthine. Reaction R01768 or R01769. No gene is listed for this step.
Step 7: Xanthine => Urate. Reaction R02103 or R02107. No gene is listed for this step.

## Guanine ribonucleotide degradation, GMP => Urate (module M00959, partly present)
Step 1: GMP => Guanosine. GMP + H2O <=> Guanosine + Orthophosphate (R01227, EC 3.1.3.5). Catalysed by 5'/3'-nucleotidase: surE.
Step 2: Guanosine <=> Guanine. Guanosine + Orthophosphate <=> Guanine + alpha-D-Ribose 1-phosphate (R02147, EC 2.4.2.1). Catalysed by purine-nucleoside/S-methyl-5'-thioadenosine phosphorylase / adenosine deaminase: HCBAA847_0637.
Step 3: Guanine => Xanthine. Reaction R01676. No gene is listed for this step.
Step 4: Xanthine => Urate. Reaction R02103 or R02107. No gene is listed for this step.

## Further reactions
D-Ribose 5-phosphate => 5-Phospho-alpha-D-ribose 1-diphosphate. ATP + D-Ribose 5-phosphate <=> AMP + 5-Phospho-alpha-D-ribose 1-diphosphate (R01049, EC 2.7.6.1). Catalysed by ribose-phosphate pyrophosphokinase: prsA (HCBAA847_1360).
1-(5'-Phosphoribosyl)-5-amino-4-imidazolecarboxamide <=> 5-Amino-4-imidazolecarboxyamide. 1-(5'-Phosphoribosyl)-5-amino-4-imidazolecarboxamide + Diphosphate <=> 5-Amino-4-imidazolecarboxyamide + 5-Phospho-alpha-D-ribose 1-diphosphate (R04378, EC 2.4.2.7). Catalysed by adenine phosphoribosyltransferase: apt (HCBAA847_0723).
dAMP <=> dADP. ATP + dAMP <=> ADP + dADP (R01547, EC 2.7.4.3). Catalysed by adenylate kinase: adk.
dAMP <=> Deoxyadenosine. dAMP + H2O <=> Deoxyadenosine + Orthophosphate (R02088, EC 3.1.3.5). Catalysed by 5'/3'-nucleotidase: surE.
AMP <=> Adenine. AMP + Diphosphate <=> Adenine + 5-Phospho-alpha-D-ribose 1-diphosphate (R00190, EC 2.4.2.7). Catalysed by adenine phosphoribosyltransferase: apt.
Adenosine <=> Adenine. Adenosine + Orthophosphate <=> Adenine + alpha-D-Ribose 1-phosphate (R01561, EC 2.4.2.1). Catalysed by purine-nucleoside/S-methyl-5'-thioadenosine phosphorylase / adenosine deaminase: HCBAA847_0637.
Xanthosine 5'-phosphate => Xanthosine. Xanthosine 5'-phosphate + H2O <=> Xanthosine + Orthophosphate (R02719, EC 3.1.3.5). Catalysed by 5'/3'-nucleotidase: surE.
ADP => P1,P4-Bis(5'-adenosyl)tetraphosphate. ADP + ATP <=> Orthophosphate + P1,P4-Bis(5'-adenosyl)tetraphosphate (R00126, EC 2.7.7.53). Catalysed by ATP adenylyltransferase: HCBAA847_0696.
3',5'-Cyclic AMP => AMP. 3',5'-Cyclic AMP + H2O <=> AMP (R00191, EC 3.1.4.17). Catalysed by 3',5'-cyclic-nucleotide phosphodiesterase: HCBAA847_1699.
dGTP => dGMP. dGTP + H2O <=> dGMP + Diphosphate (R01855, EC 3.6.1.-). Catalysed by XTP/dITP diphosphohydrolase: HCBAA847_1040.
dGMP <=> Deoxyguanosine. dGMP + H2O <=> Deoxyguanosine + Orthophosphate (R01968, EC 3.1.3.5). Catalysed by 5'/3'-nucleotidase: surE.
dGMP <=> dGDP. ATP + dGMP <=> ADP + dGDP (R02090, EC 2.7.4.8). Catalysed by guanylate kinase: gmk.
N6-Succino-2-amino-2'-deoxyadenylate => dZMP. N6-Succino-2-amino-2'-deoxyadenylate <=> dZMP + Fumarate (R12851, EC 4.3.2.2). Catalysed by adenylosuccinate lyase: HCBAA847_0478.
dZMP => dZDP. dZMP + ATP <=> dZDP + ADP (R12852, EC 2.7.4.8). Catalysed by guanylate kinase: gmk.
dZDP => dZTP. dZDP + ATP <=> dZTP + ADP (R12853, EC 2.7.4.6). Catalysed by nucleoside-diphosphate kinase: ndk.
GTP => Guanosine 3'-diphosphate 5'-triphosphate. ATP + GTP <=> AMP + Guanosine 3'-diphosphate 5'-triphosphate (R00429, EC 2.7.6.5). Catalysed by GTP diphosphokinase / guanosine-3',5'-bis(diphosphate) 3'-diphosphatase: spoT (HCBAA847_0369).
Guanosine 3'-diphosphate 5'-triphosphate <=> Guanosine 3',5'-bis(diphosphate). Guanosine 3'-diphosphate 5'-triphosphate + H2O <=> Guanosine 3',5'-bis(diphosphate) + Orthophosphate (R03409, EC 3.6.1.11, 3.6.1.40). Catalysed by exopolyphosphatase / guanosine-5'-triphosphate,3'-diphosphate pyrophosphatase: ppx (HCBAA847_0135).
Guanosine 3',5'-bis(diphosphate) <=> GDP. Guanosine 3',5'-bis(diphosphate) + H2O <=> GDP + Diphosphate (R00336, EC 3.1.7.2). Catalysed by GTP diphosphokinase / guanosine-3',5'-bis(diphosphate) 3'-diphosphatase: spoT.
3',5'-Cyclic GMP => GMP. 3',5'-Cyclic GMP + H2O <=> GMP (R01234, EC 3.1.4.17). Catalysed by 3',5'-cyclic-nucleotide phosphodiesterase: HCBAA847_1699.
IDP <=> ITP. ATP + IDP <=> ADP + ITP (R00722, EC 2.7.4.6). Catalysed by nucleoside-diphosphate kinase: ndk.
ITP => IMP. ITP + H2O <=> IMP + Diphosphate (R00720, EC 3.6.1.66). Catalysed by XTP/dITP diphosphohydrolase: HCBAA847_1040.
alpha-D-Ribose 1-phosphate <=> D-Ribose 5-phosphate (R01057, EC 5.4.2.2). Catalysed by phosphomannomutase / phosphoglucomutase: glmM_1 (HCBAA847_0326).
XTP => Xanthosine 5'-phosphate. XTP + H2O <=> Xanthosine 5'-phosphate + Diphosphate (R02720, EC 3.6.1.66). Catalysed by XTP/dITP diphosphohydrolase: HCBAA847_1040.
dIDP <=> dITP. ATP + dIDP <=> ADP + dITP (R03530, EC 2.7.4.6). Catalysed by nucleoside-diphosphate kinase: ndk.
dITP => 2'-Deoxyinosine 5'-phosphate. dITP + H2O <=> 2'-Deoxyinosine 5'-phosphate + Diphosphate (R03531, EC 3.6.1.66). Catalysed by XTP/dITP diphosphohydrolase: HCBAA847_1040.
3'-AMP => Adenosine. 3'-AMP + H2O <=> Adenosine + Orthophosphate (R01562, EC 3.1.3.6). Catalysed by 5'/3'-nucleotidase: surE.
Guanosine 3'-phosphate => Guanosine. Guanosine 3'-phosphate + H2O <=> Guanosine + Orthophosphate (R02148, EC 3.1.3.6). Catalysed by 5'/3'-nucleotidase: surE.
Adenylyl sulfate => P1,P4-Bis(5'-adenosyl)tetraphosphate. Adenylyl sulfate + ATP <=> Sulfate + P1,P4-Bis(5'-adenosyl)tetraphosphate (R01618, EC 2.7.7.53). Catalysed by ATP adenylyltransferase: HCBAA847_0696.

## Modules complete in this genome
Adenine ribonucleotide biosynthesis, IMP => ADP,ATP (M00049)
Guanine ribonucleotide biosynthesis, IMP => GDP,GTP (M00050)
Deoxyribonucleotide biosynthesis, ADP/GDP/CDP/UDP => dATP/dGTP/dCTP/dUTP (M00053)
PRPP biosynthesis, ribose-5P => PRPP (M00005)
